Path2Models BMID000000141678: Vitamin B6 metabolism
Organism: Rhodopseudomonas palustris (strain DX-1)
24 reactions and 18 genes.
The model assigns no subsystems; reactions are grouped by the KEGG pathway of their KEGG reaction, so a group may be only a fragment of its pathway. Arrows are two-way because the pipeline did not curate directions.

1. Pyridoxamine-5'-phosphate:oxygen oxidoreductase (deaminating), EC 1.4.3.5
   H2O + pyridoxamine 5'-phosphate(1-) + dioxygen ⇌ NH4(+) + pyridoxal 5'-phosphate + hydrogen peroxide  (intracellular)
   Genes: Rpdx1_1368 or MetaCyc_GHQR_272_MONOMER or MetaCyc_GHQR_428_MONOMER or MetaCyc_GHQR_750_MONOMER or MetaCyc_GHQR_3849_MONOMER or MetaCyc_GHQR_1383_MONOMER
   KEGG R00277

2. Pyridoxamine:oxygen oxidoreductase (deaminating), EC 1.4.3.5
   H2O + dioxygen + pyridoxaminium(1+) ⇌ NH4(+) + hydrogen peroxide + pyridoxal  (intracellular)
   Genes: Rpdx1_1368
   KEGG R01710

3. 2-(Acetamidomethylene)succinate amidohydrolase (deaminating, decarboxylating), EC 3.5.1.29
   H(+) + 2-(acetamidomethylidene)succinate(2-) + 2 H2O ⇌ CO(2) + NH4(+) + 4-oxobutanoate + acetate  (intracellular)
   KEGG R01649

4. 3-Hydroxy-2-methylpyridine-4,5-dicarboxylate 4-carboxy-lyase, EC 4.1.1.51
   H(+) + 5-hydroxy-6-methylpyridine-3,4-dicarboxylate ⇌ CO(2) + 5-hydroxy-6-methylpyridine-3-carboxylate  (intracellular)
   KEGG R03461

5. 3-hydroxy-2-methylpyridine-5-carboxylate,NADPH:oxygen oxidoreductase (decyclizing), EC 1.14.12.4
   5-hydroxy-6-methylpyridine-3-carboxylate + dioxygen + NADPH ⇌ 2-(acetamidomethylidene)succinate(2-) + NADP(+)  (intracellular)
   KEGG R03386

6. Pyridoxine:NADP+ 4-oxidoreductase, EC 1.1.1.65
   H(+) + pyridoxal + NADPH ⇌ pyridoxine + NADP(+)  (intracellular)
   Genes: Rpdx1_1368
   KEGG R01708

7. ATP:pyridoxine 5'-phosphotransferase, EC 2.7.1.-, 2.7.1.35
   H(+) + pyridoxine 5'-phosphate(2-) + ADP ⇌ ATP + pyridoxine  (intracellular)
   Genes: Rpdx1_2705
   KEGG R01909

8. Pyridoxine:oxygen oxidoreductase (deaminating), EC 1.1.3.12, 1.4.3.5
   dioxygen + pyridoxine ⇌ hydrogen peroxide + pyridoxal  (intracellular)
   Genes: Rpdx1_1368
   KEGG R01711

9. ATP:pyridoxal 5'-phosphotransferase, EC 2.7.1.35
   H(+) + pyridoxal 5'-phosphate + ADP ⇌ ATP + pyridoxal  (intracellular)
   Genes: Rpdx1_2705 or MetaCyc_GHQR_2739_MONOMER
   KEGG R00174

10. pyridoxal-5'-phosphate phosphohydrolase, EC 3.1.3.74
   pyridoxal + phosphate ⇌ pyridoxal 5'-phosphate + H2O  (intracellular)
   Genes: Rpdx1_2705
   KEGG R00173

11. Pyridoxine 5-phosphate:oxygen oxidoreductase, EC 1.4.3.5
   dioxygen + pyridoxine 5'-phosphate(2-) ⇌ pyridoxal 5'-phosphate + hydrogen peroxide  (intracellular)
   Genes: Rpdx1_1368 or MetaCyc_GHQR_1383_MONOMER
   KEGG R00278

12. Pyridoxamine:pyruvate aminotransferase, EC 2.6.1.30
   pyruvate + pyridoxaminium(1+) ⇌ pyridoxal + L-alanine zwitterion  (intracellular)
   KEGG R01712

13. Pyridoxal:NAD+ 4-oxidoreductase, EC 1.1.1.107
   H(+) + NADH(2-) + 4-pyridoxolactone ⇌ pyridoxal + NAD(+)  (intracellular)
   Genes: MetaCyc_GHQR_2384_MONOMER
   KEGG R01707

14. NAD-dependent threonine 4-phosphate dehydrogenase, EC 1.1.1.262
   2 H(+) + NADH(2-) + (2S)-2-amino-3-oxo-4-(phosphonatooxy)butanoate ⇌ 4-(phosphonooxy)-L-threonine + NAD(+)  (intracellular)
   Genes: Rpdx1_2362 or MetaCyc_GHQR_2393_MONOMER
   KEGG R05681

15. 4-phospho-D-erythronate:NAD+ 2-oxidoreductase, EC 1.1.1.290
   H(+) + NADH(2-) + (R)-3-hydroxy-2-oxo-4-(phosphonatoooxy)butanoate ⇌ 4-O-phosphonato-D-erythronate(3-) + NAD(+)  (intracellular)
   Genes: MetaCyc_GHQR_4575_MONOMER
   KEGG R04210

16. D-erythrose 4-phosphate:NAD+ oxidoreductase, EC 1.2.1.72
   H2O + D-erythrose 4-phosphate(2-) + NAD(+) ⇌ 2 H(+) + NADH(2-) + 4-O-phosphonato-D-erythronate(3-)  (intracellular)
   Genes: MetaCyc_GHQR_1120_MONOMER
   KEGG R01825

17. O-Phospho-4-hydroxy-L-threonine phospho-lyase (adding water), EC 4.2.3.1
   H2O + 4-(phosphonooxy)-L-threonine ⇌ 4-hydroxy-L-threonine + phosphate  (intracellular)
   Genes: Rpdx1_1006
   KEGG R05086

18. O-Phospho-4-hydroxy-L-threonine:2-oxoglutarate aminotransferase, EC 2.6.1.52
   2-oxoglutarate + 4-(phosphonooxy)-L-threonine ⇌ (R)-3-hydroxy-2-oxo-4-(phosphonatoooxy)butanoate + L-glutamate  (intracellular)
   Genes: Rpdx1_4525 or MetaCyc_GHQR_4576_MONOMER
   KEGG R05085

19. pyridoxine-5'-phosphate phosphohydrolase, EC 3.1.3.74
   H2O + pyridoxine 5'-phosphate(2-) ⇌ pyridoxine + phosphate  (intracellular)
   Genes: Rpdx1_2705
   KEGG R01911

20. R07406, EC 1.1.1.262
   2 H(+) + (2S)-2-amino-3-oxo-4-(phosphonatooxy)butanoate ⇌ 3-ammonio-2-oxopropyl phosphate(1-) + CO(2)  (intracellular)
   KEGG R07406

21. pyridoxine 5'-phosphate synthase, EC 2.6.99.2
   H(+) + 2 H2O + pyridoxine 5'-phosphate(2-) + phosphate ⇌ 3-ammonio-2-oxopropyl phosphate(1-) + 1-deoxy-D-xylulose 5-phosphate(2-)  (intracellular)
   Genes: Rpdx1_2813 or MetaCyc_GHQR_2848_MONOMER
   KEGG R05838

22. ATP:pyridoxal 5'-phosphotransferase, EC 2.7.1.35
   H(+) + pyridoxamine 5'-phosphate(1-) + ADP ⇌ ATP + pyridoxaminium(1+)  (intracellular)
   Genes: Rpdx1_2705 or MetaCyc_GHQR_2739_MONOMER
   KEGG R02493

23. pyridoxamine-5'-phosphate phosphohydrolase, EC 3.1.3.74
   H2O + pyridoxamine 5'-phosphate(1-) ⇌ pyridoxaminium(1+) + phosphate  (intracellular)
   Genes: Rpdx1_2705
   KEGG R02494

24. 4-Pyridoxolactone lactonohydrolase, EC 3.1.1.27
   H(+) + 4-pyridoxate ⇌ 4-pyridoxolactone + H2O  (intracellular)
   KEGG R02992